Terpenoid backbone biosynthesis in Providencia stuartii FDAARGOS 87
Subsystem of AGORA2 Providencia stuartii FDAARGOS 87, a genome-scale metabolic model of Providencia stuartii FDAARGOS 87, version 2.01. It holds 15 reactions and 9 genes.
Reactions are grouped by the subsystem they have in other AGORA2 strains.

1. 1-deoxy-D-xylulose 5-phosphate synthase (DXPS), EC 4.1.3.37
   Glyceraldehyde 3-phosphate + proton + Pyruvate → Carbon dioxide + 1-deoxy-D-xylulose 5-phosphate  (cytoplasm)
   Genes: Providencia_stuartii_FDAARGOS_87__.RAST.CDS.1791

2. 1-deoxy-D-xylulose reductoisomerase, reversible (DXPRIr), EC 1.1.1.267
   1-deoxy-D-xylulose 5-phosphate + proton + Nicotinamide adenine dinucleotide phosphate - reduced ⇌ 2-C-methyl-D-erythritol 4-phosphate + Nicotinamide adenine dinucleotide phosphate  (cytoplasm)
   Genes: Providencia_stuartii_FDAARGOS_87__.RAST.CDS.3569

3. 2-C-methyl-D-erythritol 4-phosphate cytidylyltransferase (MEPCT), EC 2.7.7.60
   2-C-methyl-D-erythritol 4-phosphate + CTP + proton → 4-(cytidine 5-diphospho)-2-C-methyl-D-erythritol + Diphosphate  (cytoplasm)
   Genes: Providencia_stuartii_FDAARGOS_87__.RAST.CDS.1488

4. 4-(cytidine 5-diphospho)-2-C-methyl-D-erythritol kinase (CDPMEK), EC 2.7.1.148
   4-(cytidine 5-diphospho)-2-C-methyl-D-erythritol + ATP → 2-phospho-4-(cytidine 5-diphospho)-2-C-methyl-D-erythritol + ADP + proton  (cytoplasm)
   Genes: Providencia_stuartii_FDAARGOS_87__.RAST.CDS.134

5. 2-C-methyl-D-erythritol 2,4-cyclodiphosphate synthase (MECDPS), EC 4.6.1.12
   2-phospho-4-(cytidine 5-diphospho)-2-C-methyl-D-erythritol → 2-C-methyl-D-erythritol 2,4-cyclodiphosphate + CMP  (cytoplasm)
   Genes: Providencia_stuartii_FDAARGOS_87__.RAST.CDS.1487

6. 2C-methyl-D-erythritol 2,4 cyclodiphosphate dehydratase (MECDPDH2), EC 1.17.7.1
   2-C-methyl-D-erythritol 2,4-cyclodiphosphate + Nicotinamide adenine dinucleotide - reduced → 1-hydroxy-2-methyl-2-(E)-butenyl 4-diphosphate + Water + Nicotinamide adenine dinucleotide  (cytoplasm)
   Genes: Providencia_stuartii_FDAARGOS_87__.RAST.CDS.968

7. 1-hydroxy-2-methyl-2-(E)-butenyl 4-diphosphate reductase (dmpp) (DMPPS), EC 1.17.1.2
   1-hydroxy-2-methyl-2-(E)-butenyl 4-diphosphate + proton + Nicotinamide adenine dinucleotide - reduced → Dimethylallyl diphosphate + Water + Nicotinamide adenine dinucleotide  (cytoplasm)
   Genes: Providencia_stuartii_FDAARGOS_87__.RAST.CDS.1861

8. 4-hydroxy-3-methylbut-2-enyl diphosphate reductase (NADP), reversible (DMPPS2r), EC 1.17.1.2
   1-hydroxy-2-methyl-2-(E)-butenyl 4-diphosphate + proton + Nicotinamide adenine dinucleotide phosphate - reduced ⇌ Dimethylallyl diphosphate + Water + Nicotinamide adenine dinucleotide phosphate  (cytoplasm)
   Genes: Providencia_stuartii_FDAARGOS_87__.RAST.CDS.1861

9. 1-hydroxy-2-methyl-2-(E)-butenyl 4-diphosphate reductase (ipdp) (IPDPS), EC 1.17.1.2
   1-hydroxy-2-methyl-2-(E)-butenyl 4-diphosphate + proton + Nicotinamide adenine dinucleotide - reduced → Water + Isopentenyl diphosphate + Nicotinamide adenine dinucleotide  (cytoplasm)
   Genes: Providencia_stuartii_FDAARGOS_87__.RAST.CDS.1861

10. geranylgeranyltranstransferase (GGTT), EC 2.5.1.81
   2-trans,6-trans,10-trans-geranylgeranyl diphosphate(3-) + Isopentenyl diphosphate → all-trans-Pentaprenyl diphosphate + Diphosphate  (cytoplasm)
   Genes: Providencia_stuartii_FDAARGOS_87__.RAST.CDS.2857

11. trans-pentaprenyltranstransferase (PPTT), EC 2.5.1.90
   Isopentenyl diphosphate + all-trans-Pentaprenyl diphosphate → all-trans-Hexaprenyl diphosphate + Diphosphate  (cytoplasm)
   Genes: Providencia_stuartii_FDAARGOS_87__.RAST.CDS.2857

12. trans-hexaprenyltranstransferase (HEXTT), EC 2.5.1.30
   all-trans-Hexaprenyl diphosphate + Isopentenyl diphosphate → all-trans-Heptaprenyl diphosphate + Diphosphate  (cytoplasm)
   Genes: Providencia_stuartii_FDAARGOS_87__.RAST.CDS.2857

13. all-trans-Heptaprenyltransferase (HETT), EC 2.5.1.90
   all-trans-Heptaprenyl diphosphate + Isopentenyl diphosphate → all-trans-Octaprenyl diphosphate + Diphosphate  (cytoplasm)
   Genes: Providencia_stuartii_FDAARGOS_87__.RAST.CDS.2857

14. isopentenyl-diphosphateNAD(P)+ oxidoreductase (IPDPS2), EC 1.17.1.2
   1-hydroxy-2-methyl-2-(E)-butenyl 4-diphosphate + proton + Nicotinamide adenine dinucleotide phosphate - reduced → Water + Isopentenyl diphosphate + Nicotinamide adenine dinucleotide phosphate  (cytoplasm)
   Genes: Providencia_stuartii_FDAARGOS_87__.RAST.CDS.1861

15. solanesyl-diphosphate:4-hydroxybenzoate nonaprenyltransferase (SDPNPT)
   4-hydroxybenzoate + all-trans-Nonaprenyl diphosphate; solanesyl diphosphate ⇌ Nonaprenyl-4-hydroxybenzoate + Diphosphate  (cytoplasm)
   Genes: Providencia_stuartii_FDAARGOS_87__.RAST.CDS.2111